One subsystem of Path2Models BMID000000140593, a genome-scale metabolic model of Pusillimonas sp. (strain T7-7): 3 reactions and 6 genes.
The model assigns no subsystems; reactions are grouped by the KEGG pathway of their KEGG reaction, so a group may be only a fragment of its pathway. Arrows are two-way because the pipeline did not curate directions.

1. (S)-3-hydroxyacyl-CoA:NAD+ oxidoreductase, EC 1.1.1.157, 1.1.1.35
   H(+) + NADH(2-) + 3-oxoadipyl-CoA(5-) <-> 3-hydroxyadipyl-CoA + NAD(+)  (intracellular)
   Genes: PT7_0417 or PT7_2424 or PT7_2884
   KEGG R06941

2. (3S)-3-hydroxyacyl-CoA hydro-lyase, EC 4.2.1.17
   H2O + 2,3-didehydroadipoyl-CoA <-> 3-hydroxyadipyl-CoA  (intracellular)
   Genes: PT7_0052 or PT7_2442 or PT7_2884
   KEGG R06942

3. R06943, EC 1.3.99.-
   FAD + cis-3,4-dehydroadipyl-CoA <-> FADH2 + 2,3-didehydroadipoyl-CoA  (intracellular)
   Genes: PT7_2526
   KEGG R06943

Genes: PT7_0052, PT7_2442, PT7_2884, PT7_0417, PT7_2424, PT7_2526

Subsystem: Caprolactam degradation